Lactobacillus fermentum strain RI-508 (Tjmoutinho/Lactobacillus): Streptomycin biosynthesis
Organism: Limosilactobacillus fermentum
4 reactions and 5 genes.
The model file names no subsystems; reactions are grouped by the subsystem or pathway that their identifiers have in BiGG, VMH, KEGG or MetaCyc, so a group may be only a fragment of its pathway.

1. dTDPglucose 4,6-hydro-lyase, EC 4.2.1.46
   dTDPglucose => H2O + dTDP-4-oxo-6-deoxy-D-glucose  (cytosol)
   Genes: 1613_._128_._peg_._1497

2. 1D-myo-Inositol 3-phosphate phosphohydrolase, EC 3.1.3.25
   H2O + Inositol 3-phosphate => Phosphate + L-Inositol  (cytosol)
   Genes: 1613_._128_._peg_._768

3. ATP:streptomycin 6-phosphotransferase, EC 2.7.1.72
   ATP + Streptomycin <=> ADP + Streptomycin 6-phosphate  (cytosol)
   Genes: 1613_._128_._peg_._1310 or 1613_._128_._peg_._938

4. ATP:D-glucose 6-phosphotransferase, EC 2.7.1.1, 2.7.1.2
   ATP + D-Glucose <=> ADP + H+ + D-glucose-6-phosphate  (cytosol)
   Genes: 1613_._128_._peg_._870

Genes: 1613_._128_._peg_._1497, 1613_._128_._peg_._768, 1613_._128_._peg_._1310, 1613_._128_._peg_._938, 1613_._128_._peg_._870